1196159.3 (emmamglass/PATHGENN): Fructose and mannose metabolism
Organism: Listeria monocytogenes serotype 4b str. 81-0558
16 reactions and 64 genes.
The model file names no subsystems; reactions are grouped by the subsystem or pathway that their identifiers have in BiGG, VMH, KEGG or MetaCyc, so a group may be only a fragment of its pathway.
Identifiers like lmf:LMOf2365_0024 are KEGG genes, often of other species, which seem to stand in for this genome's matching genes.

1. Protein-N(pai)-phosphohistidine:sugar N(pai)-phosphotransferase (rxn15351_c), EC 2.7.1.69
   beta-D-Mannose + Protein N-pros-phosphohistidine <=> D-mannose-6-phosphate + Protein histidine  (cytosol)
   Genes: lmf:LMOf2365_0024 or lmo:lmo0781 or lmo:lmo0098 or lmo:lmo0784 or bcl:ABC4073 or lmf:LMOf2365_2020 or lmn:LM5578_2998 or stea:C0679_01790 or lmt:LMRG_02346 or ljf:FI9785_1601 or lmf:LMOf2365_0799 or lmf:LMOf2365_0026 or lmo:lmo0096 or brb:EH207_09350 or bcir:C2I06_15495

2. D-Mannose 6-phosphate 1,6-phosphomutase (rxn32754_c), EC 5.4.2.8
   D-Mannose1-phosphate <=> D-mannose-6-phosphate  (cytosol)
   Genes: lmf:LMOf2365_1901 or lmf:LMOf2365_0882

3. D-mannose-6-phosphate aldose-ketose-isomerase (rxn32684_c), EC 5.3.1.8
   D-mannose-6-phosphate <=> 6-O-phosphonato-beta-D-fructofuranose  (cytosol)
   Genes: obt:OPIT5_14900 or lmf:LMOf2365_2143

4. ATP:D-fructose 6-phosphotransferase (rxn32658_c), EC 2.7.1.1, 2.7.1.4
   ATP + D-Fructose <=> ADP + H+ + 6-O-phosphonato-beta-D-fructofuranose  (cytosol)
   Genes: lmf:LMOf2365_0829

5. Protein-N(pai)-phosphohistidine:sugar N(pai)-phosphotransferase (rxn06983_c), EC 2.7.1.69
   Sorbitol + Protein N-pros-phosphohistidine <=> D-mannitol-1-phosphate + Protein histidine  (cytosol)
   Genes: lmf:LMOf2365_0573 or lmf:LMOf2365_0572 or lmf:LMOf2365_0571

6. Protein-N(pai)-phosphohistidine:sugar N(pai)-phosphotransferase (rxn06348_c), EC 2.7.1.69
   D-Fructose + Protein N-pros-phosphohistidine <=> D-fructose-1-phosphate + Protein histidine  (cytosol)
   Genes: lmc:Lm4b_02161 or lmf:LMOf2365_2305 or tit:Thit_2024 or lmc:Lm4b_00377 or gwc:GWCH70_3394 or lmog:BN389_04260 or lmc:Lm4b_02160 or lmf:LMOf2365_0660 or lmo:lmo0427 or lmog:BN389_03810 or lmn:LM5578_2338 or lmf:LMOf2365_0442 or lmf:LMOf2365_2720 or lmf:LMOf2365_0444 or lmc:Lm4b_00423 or lmt:LMRG_00093

7. Fructose-1-Phosphate Kinase (rxn30019_c), EC 2.7.1.56
   ATP + D-fructose-1-phosphate <=> ADP + D-fructose-1,6-bisphosphate + H+  (cytosol)
   Genes: lmf:LMOf2365_2306 or lmf:LMOf2365_2127

8. D-Fructose 1-phosphate D-glyceraldehyde-3-phosphate-lyase (rxn38459_c), EC 4.1.2.13
   D-fructose-1-phosphate <=> D-Glyceraldehyde + Glycerone-phosphate  (cytosol)
   Genes: lmf:LMOf2365_2168 or lmf:LMOf2365_2167 or lmf:LMOf2365_0379

9. L-Fuculose-1-Phosphate Lactaldehyde-Lyase (rxn31851_c), EC 4.1.2.17
   L-Fuculose1-phosphate <=> L-Lactaldehyde + Glycerone-phosphate  (cytosol)
   Genes: lmf:LMOf2365_2126

10. L-Rhamnulose-1-phosphate lactaldehyde-lyase (rxn01621_c), EC 4.1.2.19
   L-Rhamnulose 1-phosphate <=> Glycerone-phosphate + L-Lactaldehyde  (cytosol)
   Genes: lmf:LMOf2365_2837

11. Protein-N(pai)-phosphohistidine:sugar N(pai)-phosphotransferase (rxn06224_c), EC 2.7.1.69
   D-Mannitol + Protein N-pros-phosphohistidine <=> 1-O-phosphonato-D-mannitol + Protein histidine  (cytosol)
   Genes: lmf:LMOf2365_2785 or lmf:LMOf2365_2787 or dat:HRM2_08670

12. beta-D-Fructan fructohydrolase (rxn15088_c), EC 3.2.1.80
   Levan + H2O <=> D-Fructose  (cytosol)
   Genes: lpi:LBPG_02559 or cpat:CLPA_c07400 or lmal:LM596_10215 or lpap:LBPC_0342 or lca:LSEI_0564

13. D-Glucitol:NAD+ 2-oxidoreductase (rxn00634_c), EC 1.1.1.124, 1.1.1.138, 1.1.1.14
   NAD + Sorbitol <=> NADH + H+ + D-Fructose  (cytosol)
   Genes: lmf:LMOf2365_0535 or lmf:LMOf2365_2643 or lmf:LMOf2365_2644

14. D-Allose-6-Phosphate Aldose-Ketose-Isomerase (rxn08113_c), EC 5.3.1.-
   D-Allose 6-phosphate <=> Allulose 6-phosphate  (cytosol)
   Genes: lmf:LMOf2365_0527 or twi:Thewi_0157 or lmf:LMOf2365_2654 or lmt:LMRG_02207 or lmf:LMOf2365_0365

15. L-Rhamnose ketol-isomerase (rxn15338_c), EC 5.3.1.14
   alpha-L-Rhamnose <=> L-Rhamnulose  (cytosol)
   Genes: lmf:LMOf2365_2838

16. ATP:L-rhamnulose 1-phosphotransferase (rxn02161_c), EC 2.7.1.5
   L-Rhamnulose + ATP <=> L-Rhamnulose 1-phosphate + ADP + H+  (cytosol)
   Genes: lmf:LMOf2365_2839